Cardiolipin Biosynthesis CL(15:0/16:1(9Z)/16:1(11Z)/25:0) (SMP0010923, PW011781)

Organism: Saccharomyces cerevisiae
Category: Metabolite Pathway / Metabolic

Summary:
The biosynthesis of cardiolipin (CL) begins in the endoplasmic reticulum. Glycerone phosphate interacts with an NADPH resulting in the release of NADP and glycerol 3-phosphate. Glycerol 3-phosphate reacts with glycerol-3-phosphate O-acyltransferase resulting in the release of 1-acyl-sn-glycerol 3-phosphate (lysophosphatidic acid or LysoPA). The resulting compound reacts with an acyl-CoA via lysophosphatidate acyltransferase, resulting in the release of a phosphatidic acid (PA or 1,2-diacyl-sn-glycerol 3-phosphate). Phosphatidic acid is transported to the mitochondrial outer membrane. Once in, it gets transported into the mitochondrial inner membrane. The phosphatidic acid reacts with cytidine triphosphate through a phosphatidate cytidyltransferase resulting in the release of a CDP-diacylglycerol (CDP-DG). The resulting compound reacts with a glycerol 3-phosphate through a CDP-diacylglycerol-glycerol-3-phosphate 3-phosphatidyltransferase resulting in the release of cytidine monophosphate and phosphatidylglycerophosphate (PGP). PGP reacts with phosphatidylglycerophosphatase GEP4 resulting in the release of phosphatidylglycerol (PG). PG reacts with a CDP-DG through a cardiolipin synthase resulting in the release of CL and cytidine monophosphate. Cardiolipin remodelling begins with the removal of an acyl chain to form 1-monolysocardiolipin (1-MLCL) via the lipase Cld1p. This is followed by the enzyme Taz1p transferring an acyl chain from a phospholipid (e.g. phosphatidylcholine) to reform cardiolipin.

Proteins:
Glycerol-3-phosphate O-acyltransferase 2 (GPT2, P36148); Glycerol-3-phosphate O-acyltransferase 1 (SCT1, P32784); acyl-CoA:lyso-phospholipid acyltransferase (ALE1, Q08548); Probable 1-acyl-sn-glycerol-3-phosphate acyltransferase (SLC1, P33333); Lipase 4 (TGL4, P36165); Lysophosphatidic acid:oleoyl-CoA acyltransferase 1 (LOA1, Q06508); Lipase 5 (TGL5, Q12043); CDP-diacylglycerol--glycerol-3-phosphate 3-phosphatidyltransferase (PGS1, P25578); Phosphatidate cytidylyltransferase, mitochondrial (TAM41, P53230); Phosphatidylglycerophosphatase GEP4, mitochondrial (GEP4, P38812); Protein UPS1, mitochondrial (UPS1, Q05776); Mitochondrial distribution and morphology protein 34 (MDM34, P53083); Phosphatidate cytidylyltransferase (CDS1, P38221); Mitochondrial distribution and morphology protein 35 (MDM35, O60200); Maintenance of mitochondrial morphology protein 1 (MMM1, P41800); Mitochondrial distribution and morphology protein 10 (MDM10, P18409); Mitochondrial distribution and morphology protein 12 (MDM12, Q92328); Cardiolipin synthase (CMP-forming) (CRD1, Q07560); lipase Cldp1 (CENPK1137D_3078, N1P9W4); transacylase Taz1p (CENPK1137D_1833, N1NWI7)

Metabolites:
(2E)-Hexadecenoyl-CoA; 1-MLCL(0:0/16:0/16:0/16:0); 1-palmitoylglycerol 3-phosphate; 2-MLCL(16:0/16:0/16:0/0:0); CDP-DG(15:0/16:1(9Z)); CDP-DG(16:1(11Z)/25:0); CL(15:0/16:1(9Z)/16:1(11Z)/25:0); Coenzyme A; Cytidine monophosphate; Cytidine triphosphate; Glycerol 3-phosphate; Glycerone phosphate; Hydrogen Ion; NADP; NADPH; PA(15:0/16:1(9Z)); PG(15:0/16:1(9Z)); PGP(15:0/16:1(9Z)); Palmityl-CoA; Phosphate; Pyrophosphate; Water

Reactions and transport:
1. Hydrogen Ion + Glycerone phosphate + NADPH => NADP + Glycerol 3-phosphate
2. (2E)-Hexadecenoyl-CoA + Glycerol 3-phosphate => Coenzyme A + 1-palmitoylglycerol 3-phosphate; enzyme: Glycerol-3-phosphate O-acyltransferase (GPT2, SCT1)
3. Palmityl-CoA + 1-palmitoylglycerol 3-phosphate => Coenzyme A + PA(15:0/16:1(9Z)); enzyme: oleoyl-CoA: lysophosphatidate acyltransferase (LOA1, ALE1, TGL4, SLC1, TGL5)
4. Transport: PA(15:0/16:1(9Z)) [Endoplasmic Reticulum] => PA(15:0/16:1(9Z)) [Mitochondrial Outer Membrane]; transporter: ERMES COMPLEX (MMM1, MDM12, MDM10, MDM34)
5. Transport: PA(15:0/16:1(9Z)) [Mitochondrial Outer Membrane] => PA(15:0/16:1(9Z)) [Inner Membrane]; transporter: Ups1/Mdm35p heterodimer (UPS1, MDM35)
6. Cytidine triphosphate + Hydrogen Ion + PA(15:0/16:1(9Z)) => CDP-DG(15:0/16:1(9Z)) + Pyrophosphate; enzyme: Phosphatidate cytidylyltransferase (CDS1, TAM41); EC 2.7.7.41
7. CDP-DG(15:0/16:1(9Z)) + Glycerol 3-phosphate => Cytidine monophosphate + Hydrogen Ion + PGP(15:0/16:1(9Z)); enzyme: CDP-diacylglycerol--glycerol-3-phosphate 3-phosphatidyltransferase (PGS1); EC 2.7.8.5
8. Water + PGP(15:0/16:1(9Z)) => PG(15:0/16:1(9Z)) + Phosphate; enzyme: Phosphatidylglycerophosphatase GEP4, mitochondrial (GEP4); EC 3.1.3.27
9. PG(15:0/16:1(9Z)) + CDP-DG(16:1(11Z)/25:0) => Cytidine monophosphate + Hydrogen Ion + CL(15:0/16:1(9Z)/16:1(11Z)/25:0); enzyme: Cardiolipin synthase (CMP-forming) (CRD1); EC 2.7.8.41
10. CL(15:0/16:1(9Z)/16:1(11Z)/25:0) => CL(15:0/16:1(9Z)/16:1(11Z)/25:0) (the change is not specified)
11. CL(15:0/16:1(9Z)/16:1(11Z)/25:0) => 1-MLCL(0:0/16:0/16:0/16:0); enzyme: lipase Cldp1 (CENPK1137D_3078)
12. 1-MLCL(0:0/16:0/16:0/16:0) => 2-MLCL(16:0/16:0/16:0/0:0)
13. 2-MLCL(16:0/16:0/16:0/0:0) => 2-MLCL(16:0/16:0/16:0/0:0) (the change is not specified)
14. 2-MLCL(16:0/16:0/16:0/0:0) => CL(15:0/16:1(9Z)/16:1(11Z)/25:0); enzyme: transacylase Taz1p (CENPK1137D_1833)

References:
PMID 8196651, PMID 7961476, PMID 15210723, PMID 7476212, PMID 8789261, PMID 9169874, PMID 11544256, PMID 8196765, PMID 24374639, PMID 7608137, PMID 1332308, PMID 8972579, PMID 8203164